0_base (AuReMe/MeneVal): Glycolysis / Gluconeogenesis
Organism: an organism or community that the file does not name
5 reactions and 5 genes.
The model file names no subsystems; reactions are grouped by the subsystem or pathway that their identifiers have in BiGG, VMH, KEGG or MetaCyc, so a group may be only a fragment of its pathway.

- dihydrolipoamide + acetyl-CoA => S-acetyldihydrolipoamide + CoA in the cytosol. acetyl-CoA:enzyme N6-(dihydrolipoyl)lysine S-acetyltransferase, encoded by c2807.
- α-D-glucose 6-phosphate <=> β-D-glucose 6-phosphate in the cytosol. alpha-D-Glucose 6-phosphate ketol-isomerase, encoded by c4991.
- H+ + pyruvate + thiamine diphosphate => 2-(α-hydroxyethyl)thiamine diphosphate + CO2 in the cytosol. pyruvate:thiamin diphosphate acetaldehydetransferase (decarboxylating), encoded by (c1004) or (c0142).
- H2O + arbutin 6-phosphate => hydroquinone + β-D-glucose 6-phosphate in the cytosol. Arbutin 6-phosphate glucohydrolase, encoded by c4643.
- H2O + salicin 6-phosphate => salicyl alcohol + β-D-glucose 6-phosphate in the cytosol. Salicin 6-phosphate glucohydrolase, encoded by c4643.